Nucleotide interconversion in Staphylococcus intermedius
Subsystem of Staphylococcus_intermedius_ATCC_27335 (opencobra/cobratoolbox), a genome-scale metabolic model of Staphylococcus intermedius. It holds 57 reactions and 30 genes.

1. deoxycytidine kinase (ADAD)
   ATP + Deoxycytidine <=> proton + ADP + dCMP  (cytosol)

2. cytidylate kinase (dCMP) (CYTK2), EC 2.7.4.13, 2.7.4.14, 2.7.4.25
   ATP + dCMP <=> ADP + dCDP  (cytosol)
   Genes: g.31991.CDS.1524

3. nucleoside-diphosphate kinase (ATP:dCDP) (NDPK7), EC 2.7.4.6
   ATP + dCDP <=> ADP + dCTP  (cytosol)
   Genes: g.31991.CDS.835

4. adenylate kinase (ADK1), EC 2.7.4.3
   ATP + AMP <=> 2 ADP  (cytosol)
   Genes: g.31991.CDS.1397

5. adenylate cyclase (ADNCYC), EC 4.6.1.1
   ATP => Diphosphate + 3',5'-cyclic AMP(1-)  (cytosol)
   Genes: g.31991.CDS.1030 or g.31991.CDS.1030

6. ADPribose diphosphatase (ADPRDP), EC 3.6.1.13
   Water + ADPribose => 2 proton + AMP + alpha-D-Ribose 5-phosphate  (cytosol)
   Genes: g.31991.CDS.180 or g.31991.CDS.956

7. 3',5'-bisphosphate nucleotidase (BPNT), EC 3.1.3.7, 3.1.3.97
   Water + adenosine 3',5'-bismonophosphate(4-) => hydrogenphosphate + AMP  (cytosol)
   Genes: unknown gene

8. ATPcytidine 5-phosphotransferase (CYTDK1), EC 2.7.1.213, 2.7.1.48
   ATP + Cytidine => proton + ADP + CMP  (cytosol)
   Genes: g.31991.CDS.1738

9. cytidine kinase (GTP) (CYTDK2), EC 2.7.1.213, 2.7.1.48
   GTP + Cytidine => proton + GDP + CMP  (cytosol)
   Genes: g.31991.CDS.1738

10. cytidylate kinase (CMP) (CYTK1), EC 2.7.4.14, 2.7.4.25
   ATP + CMP <=> ADP + CDP  (cytosol)
   Genes: g.31991.CDS.1524

11. nucleoside-diphosphate kinase (ATP:CDP) (NDPK3), EC 2.7.4.6
   ATP + CDP <=> ADP + CTP  (cytosol)
   Genes: g.31991.CDS.835

12. ribonucleoside-triphosphate reductase (CTP) (RNTR3), EC 1.17.4.2
   CTP + Reduced thioredoxin => Water + Oxidized thioredoxin + dCTP  (cytosol)
   Genes: g.31991.CDS.1818 or g.31991.CDS.1486

13. ribonucleoside-diphosphate reductase (CDP) (RNDR3), EC 1.17.4.1
   Reduced thioredoxin + CDP => Water + Oxidized thioredoxin + dCDP  (cytosol)
   Genes: g.31991.CDS.399 and g.31991.CDS.94 and g.31991.CDS.1857

14. deoxyuridine kinase (ATP:Deoxyuridine) (DURIK1), EC 2.7.1.145, 2.7.1.21
   ATP + Deoxyuridine => proton + ADP + dUMP  (cytosol)
   Genes: g.31991.CDS.1863

15. thymidylate synthase (TMDS), EC 2.1.1.45
   dUMP + 5,10-Methylenetetrahydrofolate => 7,8-Dihydrofolate + dTMP  (cytosol)
   Genes: g.31991.CDS.699

16. dTMP kinase (DTMPK), EC 2.7.4.12, 2.7.4.13, 2.7.4.9
   ATP + dTMP => ADP + dTDP  (cytosol)
   Genes: g.31991.CDS.563

17. nucleoside-diphosphate kinase (ATP:dTDP) (NDPK4), EC 2.7.4.6
   ATP + dTDP <=> ADP + dTTP  (cytosol)
   Genes: g.31991.CDS.835

18. Nucleoside triphosphate pyrophosphorylase (dttp) (NTPP7), EC 3.6.1.19, 3.6.1.9
   Water + dTTP => proton + Diphosphate + dTMP  (cytosol)

19. ATP:dUMP phosphotransferase (URIDK3)
   ATP + dUMP <=> ADP + dUDP  (cytosol)
   Genes: g.31991.CDS.462 or g.31991.CDS.580

20. Nucleoside-diphosphate kinase (ATP:dUDP) (NDPK6), EC 2.7.4.6
   ATP + dUDP <=> ADP + dUTP  (cytosol)
   Genes: g.31991.CDS.835

21. deoxyuridine phosphorylase (DURIPP), EC 2.4.2.1, 2.4.2.2, 2.4.2.3
   hydrogenphosphate + Deoxyuridine <=> 2-Deoxy-D-ribose 1-phosphate + uracil  (cytosol)
   Genes: (g.31991.CDS.518 or g.31991.CDS.479) or g.31991.CDS.1233

22. nucleoside-diphosphate kinase (ATP:GDP) (NDPK1), EC 2.7.4.6
   ATP + GDP <=> ADP + GTP  (cytosol)
   Genes: g.31991.CDS.835

23. nucleoside-diphosphate kinase (ATP:UDP) (NDPK2), EC 2.7.4.6
   ATP + UDP <=> ADP + UTP  (cytosol)
   Genes: g.31991.CDS.835

24. CTP synthase (NH3) (CTPS1), EC 6.3.4.2
   ATP + Ammonium + UTP => 2 proton + ADP + hydrogenphosphate + CTP  (cytosol)
   Genes: g.31991.CDS.753 or g.31991.CDS.1224

25. UTPcytidine 5-phosphotransferase (CYTDK4)
   UTP + Cytidine => proton + UDP + CMP  (cytosol)
   Genes: g.31991.CDS.1738

26. ribonucleoside-triphosphate reductase (UTP) (RNTR4), EC 1.17.4.2
   UTP + Reduced thioredoxin => Water + Oxidized thioredoxin + dUTP  (cytosol)
   Genes: g.31991.CDS.1818 or g.31991.CDS.1486

27. 5'-nucleotidase (AMP) (NTD7), EC 3.1.3.5
   Water + AMP => hydrogenphosphate + Adenosine  (cytosol)

28. adenosine kinase (ADNK1), EC 2.7.1.20, 2.7.1.74
   ATP + Adenosine => proton + ADP + AMP  (cytosol)
   Genes: g.31991.CDS.1902

29. purine-nucleoside phosphorylase (Adenosine) (PUNP1), EC 2.4.2.1
   hydrogenphosphate + Adenosine <=> Adenine + alpha-D-Ribose 1-phosphate  (cytosol)
   Genes: g.31991.CDS.479 or g.31991.CDS.518

30. purine-nucleoside phosphorylase (Xanthosine) (PUNP7), EC 2.4.2.-, 2.4.2.1
   hydrogenphosphate + xanthosine <=> alpha-D-Ribose 1-phosphate + Xanthine  (cytosol)
   Genes: g.31991.CDS.479 or g.31991.CDS.518

31. ribonucleoside-diphosphate reductase (ADP) (RNDR1), EC 1.17.4.1
   ADP + Reduced thioredoxin => Water + Oxidized thioredoxin + dADP  (cytosol)
   Genes: g.31991.CDS.1857 and g.31991.CDS.94 and g.31991.CDS.399

32. guanylate kinase (GMPdATP) (GK2), EC 2.7.4.8
   GMP + dATP <=> GDP + dADP  (cytosol)
   Genes: g.31991.CDS.580

33. Nucleoside-diphosphate kinase (ATP:dADP) (NDPK8), EC 2.7.4.6
   ATP + dADP <=> ADP + dATP  (cytosol)
   Genes: g.31991.CDS.835

34. ATP:AMP phosphotransferase Purine metabolism EC:2.7.4.11 (r0345)
   ATP + dAMP(2-) <=> ADP + dADP  (cytosol)
   Genes: g.31991.CDS.1397

35. ribonucleoside-diphosphate reductase (GDP) (RNDR2), EC 1.17.4.1
   GDP + Reduced thioredoxin => Water + Oxidized thioredoxin + dGDP  (cytosol)
   Genes: g.31991.CDS.94 and g.31991.CDS.399 and g.31991.CDS.1857

36. deoxyguanylate kinase (dGMP:ATP) (DGK1), EC 2.7.4.12, 2.7.4.13, 2.7.4.8
   ATP + dGMP <=> ADP + dGDP  (cytosol)
   Genes: g.31991.CDS.580 or g.31991.CDS.580

37. Nucleoside-diphosphate kinase (ATP:dGDP) (NDPK5), EC 2.7.4.6
   ATP + dGDP <=> ADP + dGTP  (cytosol)
   Genes: g.31991.CDS.835

38. Nucleoside triphosphate tripolyhydrolase (NTPTP1), EC 3.1.5.1
   Water + dGTP => triphosphate(5-) + Deoxyguanosine  (cytosol)
   Genes: g.31991.CDS.554

39. ATP:deoxyguanosine 5-phosphotransferase Purine metabolism EC:2.7.1.113 (r0456)
   ATP + Deoxyguanosine => proton + ADP + dGMP  (cytosol)
   Genes: (g.31991.CDS.1170 and g.31991.CDS.1170) or g.31991.CDS.1170

40. 5'-nucleotidase (dGMP) (NTD8), EC 3.1.3.5, 3.1.3.89
   Water + dGMP => hydrogenphosphate + Deoxyguanosine  (cytosol)

41. adenylate kinase (Inorganic triphosphate) (ADK2), EC 2.7.4.3
   AMP + triphosphate(5-) <=> ADP + Diphosphate  (cytosol)
   Genes: g.31991.CDS.1397

42. ribonucleoside-diphosphate reductase (UDP) (RNDR4), EC 1.17.4.1
   UDP + Reduced thioredoxin => Water + Oxidized thioredoxin + dUDP  (cytosol)
   Genes: g.31991.CDS.1857 and g.31991.CDS.399 and g.31991.CDS.94

43. ribonucleoside-triphosphate reductase (ATP) (RNTR1), EC 1.17.4.2
   ATP + Reduced thioredoxin => Water + Oxidized thioredoxin + dATP  (cytosol)
   Genes: g.31991.CDS.1818 or g.31991.CDS.1486

44. ribonucleoside-triphosphate reductase (GTP) (RNTR2), EC 1.17.4.2
   GTP + Reduced thioredoxin => Water + Oxidized thioredoxin + dGTP  (cytosol)
   Genes: g.31991.CDS.1818 or g.31991.CDS.1486

45. thymidine kinase (ATP:thymidine) (TMDK1), EC 2.7.1.145, 2.7.1.21
   ATP + Thymidine => proton + ADP + dTMP  (cytosol)
   Genes: g.31991.CDS.1863

46. UMP kinase (UMPK), EC 2.7.4.14, 2.7.4.22, 2.7.4.4
   ATP + UMP <=> ADP + UDP  (cytosol)
   Genes: g.31991.CDS.462 or g.31991.CDS.1397 or g.31991.CDS.580

47. adenylosuccinate synthase (ADSS), EC 6.3.4.4
   GTP + L-aspartate(1-) + IMP => 2 proton + hydrogenphosphate + N6-(1,2-Dicarboxyethyl)-AMP + GDP  (cytosol)
   Genes: g.31991.CDS.615

48. ITPcytidine 5-phosphotransferase (CYTDK3)
   Cytidine + ITP(3-) => proton + CMP + IDP(3-)  (cytosol)
   Genes: g.31991.CDS.1524

49. nucleoside-diphosphate kinase (ATP:IDP) (NDPK9), EC 2.7.4.6
   ATP + IDP(3-) <=> ADP + ITP(3-)  (cytosol)
   Genes: g.31991.CDS.835

50. deoxyadenosine kinase (DADNK), EC 2.7.1.145, 2.7.1.74, 2.7.1.76
   ATP + 2-deoxyadenosine => proton + ADP + dAMP(2-)  (cytosol)
   Genes: g.31991.CDS.1170 and g.31991.CDS.1170

51. 5'-nucleotidase (dAMP) (NTD6), EC 3.1.3.5, 3.1.3.89
   Water + dAMP(2-) => hydrogenphosphate + 2-deoxyadenosine  (cytosol)

52. guanylate kinase (GMP:ATP) (GK1), EC 2.7.4.8
   ATP + GMP <=> ADP + GDP  (cytosol)
   Genes: g.31991.CDS.580 or g.31991.CDS.580

53. GMP reductase (GMPR), EC 1.7.1.7
   2 proton + Nicotinamide adenine dinucleotide phosphate - reduced + GMP => Nicotinamide adenine dinucleotide phosphate + IMP + Ammonium  (cytosol)
   Genes: g.31991.CDS.1222

54. IMP dehydrogenase (IMPD), EC 1.1.1.205
   Water + Nicotinamide adenine dinucleotide + IMP => proton + Nicotinamide adenine dinucleotide - reduced + Xanthosine 5'-phosphate  (cytosol)
   Genes: g.31991.CDS.361 or g.31991.CDS.1636

55. GMP synthase (GMPS2), EC 6.3.5.2
   Water + ATP + L-glutamine + Xanthosine 5'-phosphate => 2 proton + L-glutamate(1-) + AMP + Diphosphate + GMP  (cytosol)
   Genes: g.31991.CDS.1676

56. 5'-nucleotidase (GMP) (NTD9), EC 3.1.3.5
   Water + GMP => hydrogenphosphate + Guanosine  (cytosol)

57. 5'-nucleotidase (XMP) (NTD10), EC 3.1.3.5
   Water + Xanthosine 5'-phosphate => hydrogenphosphate + xanthosine  (cytosol)

Genes: g.31991.CDS.1397, g.31991.CDS.1030, g.31991.CDS.1902, g.31991.CDS.180, g.31991.CDS.956, g.31991.CDS.615, g.31991.CDS.753, g.31991.CDS.1224, g.31991.CDS.1738, g.31991.CDS.1524, g.31991.CDS.1170, g.31991.CDS.580, g.31991.CDS.563, g.31991.CDS.1863, g.31991.CDS.518, g.31991.CDS.479, g.31991.CDS.1233, g.31991.CDS.1222, g.31991.CDS.1676, g.31991.CDS.361, g.31991.CDS.1636, g.31991.CDS.835, g.31991.CDS.554, g.31991.CDS.1857, g.31991.CDS.94, g.31991.CDS.399, g.31991.CDS.1818, g.31991.CDS.1486, g.31991.CDS.699, g.31991.CDS.462